One subsystem of Thermus thermophilus HB8 SEED model (ModelSEED/ProjectNotebooks), a genome-scale metabolic model of Thermus thermophilus HB8: 4 reactions and 1 gene.

1. D-Glycerate:NADP+ 2-oxidoreductase, EC 1.1.1.26
   NAD + Glycerate <=> NADH + H+ + Hydroxypyruvate  (cytosol)
   Genes: peg.816

2. D-Glycerate:NADP+ 2-oxidoreductase, EC 1.1.1.79
   NADP + Glycerate <=> NADPH + H+ + Hydroxypyruvate  (cytosol)
   Genes: peg.816

3. Glycolate:NAD+ oxidoreductase, EC 1.1.1.26
   NAD + Glycolate <=> NADH + Glyoxalate + H+  (cytosol)
   Genes: peg.816

4. Glycolate:NADP+ oxidoreductase, EC 1.1.1.79
   NADP + Glycolate <=> NADPH + Glyoxalate + H+  (cytosol)
   Genes: peg.816

Subsystem: Glycolate, glyoxylate interconversions